One subsystem of succinateanerobicNO3 (SBRG/MetPath), a genome-scale metabolic model of Escherichia coli str. K-12 substr. MG1655: 9 reactions and 8 genes.

- Aminoacetone + H2O + O2 => Hydrogen peroxide + Methylglyoxal + Ammonium in the cytosol. Aminoacetone:oxygen oxidoreductase(deaminating)(flavin-containing) (EC 1.4.3.21, 1.4.3.4, 1.4.3.6), no gene assigned.
- H+ + Methylglyoxal + NADPH => Acetol + NADP+ in the cytosol. Aldose reductase (methylglyoxal) (EC 1.1.1, 1.1.1.-), encoded by dkgA or dkgB or yeaE or gpr.
- H2O + Methylglyoxal => H+ + D-Lactate in the cytosol. Glyoxalase III (EC 4.2.1.130), no gene assigned.
- H+ + Methylglyoxal + NADH => D-Lactaldehyde + NAD+ in the cytosol. D-Lactaldehyde:NAD+ 1-oxidoreductase (EC 1.1.1.78, 1.1.1.79), encoded by gldA.
- H+ + D-Lactaldehyde + NADH <=> (R)-Propane-1,2-diol + NAD+ in the cytosol. Lacaldehyde reductase (R-propane-1,2-diol forming) (EC 1.1.1.77), no gene assigned.
- H+ + Methylglyoxal + NADPH => L-Lactaldehyde + NADP+ in the cytosol. L-Lactaldehyde:NADP+ 1-oxidoreductase (EC 1.1.1.283, 1.2.1.49), no gene assigned.
- Reduced glutathione + Methylglyoxal => (R)-S-Lactoylglutathione in the cytosol. Lactoylglutathione lyase (EC 4.4.1.5), encoded by gloA.
- H2O + (R)-S-Lactoylglutathione => Reduced glutathione + H+ + D-Lactate in the cytosol. Hydroxyacylglutathione hydrolase (EC 3.1.2.6), encoded by gloB.
- Dihydroxyacetone phosphate => Methylglyoxal + Phosphate in the cytosol. Methylglyoxal synthase (EC 4.2.3.3), encoded by mgsA.

Subsystem: Methylglyoxal Metabolism